Purine synthesis in Helicobacter pylori Hp P 41
Subsystem of AGORA2 Helicobacter pylori Hp P 41, a genome-scale metabolic model of Helicobacter pylori Hp P 41, version 2.01. It holds 11 reactions and 6 genes.
Reactions are grouped by the subsystem they have in other AGORA2 strains.

- N6-(1,2-Dicarboxyethyl)-AMP <-> AMP + Fumarate in the cytoplasm. adenylsuccinate lyase (EC 4.3.2.2), encoded by WP_000893856.1 or AYS13_RS06105 or AYS13_RS06105 or WP_000893856.1.
- (S)-2-[5-Amino-1-(5-phospho-D-ribosyl)imidazole-4-carboxamido]succinate <-> 5-Amino-1-(5-Phospho-D-ribosyl)imidazole-4-carboxamide + Fumarate in the cytoplasm. adenylosuccinate lyase (EC 4.3.2.2), encoded by WP_000893856.1 or AYS13_RS06105 or AYS13_RS06105 or WP_000893856.1.
- 10-Formyltetrahydrofolate + 5-Amino-1-(5-Phospho-D-ribosyl)imidazole-4-carboxamide <-> 5-Formamido-1-(5-phospho-D-ribosyl)imidazole-4-carboxamide + 5,6,7,8-Tetrahydrofolate in the cytoplasm. Phosphoribosylaminoimidazolecarboxamide Formyltransferase (EC 2.1.2.3), no gene assigned.
- H2O + IMP <-> 5-Formamido-1-(5-phospho-D-ribosyl)imidazole-4-carboxamide in the cytoplasm. IMP Cyclohydrolase (EC 2.1.2.3, 3.5.4.10), no gene assigned.
- L-glutamine + H2O + 5-Phospho-alpha-D-ribose 1-diphosphate -> L-glutamate + Diphosphate + 5-Phospho-beta-D-ribosylamine in the cytoplasm. Glutamine Phosphoribosyldiphosphate Amidotransferase (EC 2.4.2.14), encoded by WP_000651808.1 or AYS13_RS06985.
- ATP + Glycine + 5-Phospho-beta-D-ribosylamine -> ADP + N1-(5-Phospho-D-ribosyl)glycinamide + H+ + phosphate in the cytoplasm. phosphoribosylglycinamide synthetase (EC 6.3.4.13), encoded by 992088.3.1389.peg.
- 10-Formyltetrahydrofolate + N1-(5-Phospho-D-ribosyl)glycinamide -> N2-Formyl-N1-(5-phospho-D-ribosyl)glycinamide + H+ + 5,6,7,8-Tetrahydrofolate in the cytoplasm. phosphoribosylglycinamide formyltransferase, irreversible (EC 2.1.2.2), no gene assigned.
- ATP + N2-Formyl-N1-(5-phospho-D-ribosyl)glycinamide + L-glutamine + H2O -> ADP + 2-(Formamido)-N1-(5-phospho-D-ribosyl)acetamidine + L-glutamate + H+ + phosphate in the cytoplasm. Phosphoribosylformylglycinamidine Synthase (EC 6.3.5.3), no gene assigned.
- ATP + 2-(Formamido)-N1-(5-phospho-D-ribosyl)acetamidine -> ADP + 5-amino-1-(5-phospho-D-ribosyl)imidazole + 2 H+ + phosphate in the cytoplasm. phosphoribosylaminoimidazole synthase (EC 6.3.3.1), encoded by 992088.3.1273_11.peg.
- 5-amino-1-(5-phospho-D-ribosyl)imidazole + ATP + Bicarbonate -> 5-amino-1-(5-phospho-D-ribosyl)imidazole-4-carboxylate + ADP + H+ + phosphate in the cytoplasm. Phosphoribosylaminoimidazole carboxylase (EC 4.1.1.21), no gene assigned.
- 5-amino-1-(5-phospho-D-ribosyl)imidazole-4-carboxylate + L-aspartate + ATP -> (S)-2-[5-Amino-1-(5-phospho-D-ribosyl)imidazole-4-carboxamido]succinate + ADP + H+ + phosphate in the cytoplasm. phosphoribosylaminoimidazolesuccinocarboxamide synthase (EC 6.3.2.6), no gene assigned.

Genes: WP_000893856.1, AYS13_RS06105, WP_000651808.1, AYS13_RS06985, 992088.3.1389.peg, 992088.3.1273_11.peg